AGORA2 Shigella flexneri K 272: Purine synthesis
Organism: Shigella flexneri K 272
12 reactions and 12 genes.

1. adenylsuccinate lyase, EC 4.3.2.2
   N6-(1,2-Dicarboxyethyl)-AMP <-> AMP + Fumarate  (cytosol)
   Genes: SFK272_RS08125

2. adenylosuccinate lyase, EC 4.3.2.2
   (S)-2-[5-Amino-1-(5-phospho-D-ribosyl)imidazole-4-carboxamido]succinate <-> 5-Amino-1-(5-Phospho-D-ribosyl)imidazole-4-carboxamide + Fumarate  (cytosol)
   Genes: SFK272_RS08125

3. Phosphoribosylaminoimidazolecarboxamide Formyltransferase, EC 2.1.2.3
   10-Formyltetrahydrofolate + 5-Amino-1-(5-Phospho-D-ribosyl)imidazole-4-carboxamide <-> 5-Formamido-1-(5-phospho-D-ribosyl)imidazole-4-carboxamide + 5,6,7,8-Tetrahydrofolate  (cytosol)
   Genes: 766148.3.4182_12.peg

4. IMP Cyclohydrolase, EC 2.1.2.3, 3.5.4.10
   Water + IMP <-> 5-Formamido-1-(5-phospho-D-ribosyl)imidazole-4-carboxamide  (cytosol)
   Genes: 766148.3.4182_12.peg

5. Glutamine Phosphoribosyldiphosphate Amidotransferase, EC 2.4.2.14
   L-glutamine + Water + 5-Phospho-alpha-D-ribose 1-diphosphate -> L-glutamate + Diphosphate + 5-Phospho-beta-D-ribosylamine  (cytosol)
   Genes: 766148.3.3098.peg

6. phosphoribosylglycinamide synthetase, EC 6.3.4.13
   ATP + Glycine + 5-Phospho-beta-D-ribosylamine -> ADP + N1-(5-Phospho-D-ribosyl)glycinamide + proton + hydrogenphosphate  (cytosol)
   Genes: 766148.3.4183.peg

7. phosphoribosylglycinamide formyltransferase, irreversible, EC 2.1.2.2
   10-Formyltetrahydrofolate + N1-(5-Phospho-D-ribosyl)glycinamide -> N2-Formyl-N1-(5-phospho-D-ribosyl)glycinamide + proton + 5,6,7,8-Tetrahydrofolate  (cytosol)
   Genes: 766148.3.2463_4.peg or 766148.3.3280_3.peg

8. Phosphoribosylformylglycinamidine Synthase, EC 6.3.5.3
   ATP + N2-Formyl-N1-(5-phospho-D-ribosyl)glycinamide + L-glutamine + Water -> ADP + 2-(Formamido)-N1-(5-phospho-D-ribosyl)acetamidine + L-glutamate + proton + hydrogenphosphate  (cytosol)
   Genes: 766148.3.3342_5_6.peg or 766148.3.3342_5_6.peg

9. phosphoribosylaminoimidazole synthase, EC 6.3.3.1
   ATP + 2-(Formamido)-N1-(5-phospho-D-ribosyl)acetamidine -> ADP + 5-amino-1-(5-phospho-D-ribosyl)imidazole + 2 proton + hydrogenphosphate  (cytosol)
   Genes: 766148.3.3279_8.peg

10. Phosphoribosylaminoimidazole carboxylase, EC 4.1.1.21
   5-amino-1-(5-phospho-D-ribosyl)imidazole + ATP + Bicarbonate -> 5-amino-1-(5-phospho-D-ribosyl)imidazole-4-carboxylate + ADP + proton + hydrogenphosphate  (cytosol)
   Genes: 766148.3.813_15.peg or 766148.3.814_22.peg

11. phosphoribosylaminoimidazolesuccinocarboxamide synthase, EC 6.3.2.6
   5-amino-1-(5-phospho-D-ribosyl)imidazole-4-carboxylate + L-aspartate + ATP -> (S)-2-[5-Amino-1-(5-phospho-D-ribosyl)imidazole-4-carboxamido]succinate + ADP + proton + hydrogenphosphate  (cytosol)
   Genes: 766148.3.3250_10.peg

12. GAR transformylase-T, EC 2.1.2.-
   ATP + Formate + N1-(5-Phospho-D-ribosyl)glycinamide -> ADP + N2-Formyl-N1-(5-phospho-D-ribosyl)glycinamide + proton + hydrogenphosphate  (cytosol)
   Genes: SFK272_RS11860

Genes: SFK272_RS08125, 766148.3.4182_12.peg, 766148.3.813_15.peg, 766148.3.814_22.peg, 766148.3.2463_4.peg, 766148.3.3280_3.peg, SFK272_RS11860, 766148.3.3098.peg, 766148.3.4183.peg, 766148.3.3279_8.peg, 766148.3.3250_10.peg, 766148.3.3342_5_6.peg